# Cardiolipin Biosynthesis CL(20:5(5Z,8Z,11Z,14Z,17Z)/20:3(11Z,14Z,17Z)/20:5(5Z,8Z,11Z,14Z,17Z)/22:6(4Z,7Z,10Z,13Z,16Z,19Z)) (SMP0249108)

Organism: Homo sapiens
Category: Metabolite Pathway / Metabolic

## Summary
Cardiolipin (CL) is an important component of the inner mitochondrial membrane where it constitutes about 20% of the total lipid composition. It is essential for the optimal function of numerous enzymes that are involved in mitochondrial energy metabolism (Wikipedia). Cardiolipin biosynthesis occurs mainly in the mitochondria, but there also exists an alternative synthesis route for CDP-diacylglycerol that takes place in the endoplasmic reticulum. This second route may supplement this pathway. All membrane-localized enzymes are coloured dark green in the image. First, dihydroxyacetone phosphate (or glycerone phosphate) from glycolysis is used by the cytosolic enzyme glycerol-3-phosphate dehydrogenase [NAD(+)] to synthesize sn-glycerol 3-phosphate. Second, the mitochondrial outer membrane enzyme glycerol-3-phosphate acyltransferase esterifies an acyl-group to the sn-1 position of sn-glycerol 3-phosphate to form 1-acyl-sn-glycerol 3-phosphate (lysophosphatidic acid or LPA). Third, the enzyme 1-acyl-sn-glycerol-3-phosphate acyltransferase converts LPA into phosphatidic acid (PA or 1,2-diacyl-sn-glycerol 3-phosphate) by esterifying an acyl-group to the sn-2 position of the glycerol backbone. PA is then transferred to the inner mitochondrial membrane to continue cardiolipin synthesis. Fourth, magnesium-dependent phosphatidate cytidylyltransferase catalyzes the conversion of PA into CDP-diacylglycerol. Fifth, CDP-diacylglycerol--glycerol-3-phosphate 3-phosphatidyltransferase synthesizes phosphatidylglycerophosphate (PGP). Sixth, phosphatidylglycerophosphatase and protein-tyrosine phosphatase dephosphorylates PGP to form phosphatidylglycerol (PG). Last, cardiolipin synthase catalyzes the synthesis of cardiolipin by transferring a phosphatidyl group from a second CDP-diacylglycerol to PG. It requires a divalent metal cation cofactor.

## Reactions among these elements
1. Dihydroxyacetone phosphate + NADH => Glycerol 3-phosphate + NAD; catalysed by Glycerol-3-phosphate dehydrogenase [NAD(+)], cytoplasmic (GPD1)
2. Eicosapentaenoyl-CoA + Glycerol 3-phosphate => Coenzyme A + LysoPA(20:5(5Z,8Z,11Z,14Z,17Z)/0:0); catalysed by Glycerol-3-phosphate acyltransferase (GPAM)

## Proteins
Glycerol-3-phosphate dehydrogenase [NAD(+)], cytoplasmic (GPD1, P21695); 1-Acyl-sn-glycerol-3-phosphate acyltransferase epsilon (AGPAT5, Q9NUQ2); Phosphatidate cytidylyltransferase 2 (CDS2, O95674); CDP-diacylglycerol--glycerol-3-phosphate 3-phosphatidyltransferase, mitochondrial (PGS1, Q32NB8); Phosphatidylglycerophosphatase and protein-tyrosine phosphatase 1 (PTPMT1, Q8WUK0); Cardiolipin synthase (CRLS1, Q9UJA2); Glycerol-3-phosphate acyltransferase

## Genes in the diagram
GPAM

## Metabolites
Coenzyme A; Cytidine monophosphate; Cytidine triphosphate; Dihydroxyacetone phosphate; Eicosapentaenoyl-CoA; Eicosatrienoyl-CoA; Glycerol 3-phosphate; Hydrogen Ion; LysoPA(20:5(5Z,8Z,11Z,14Z,17Z)/0:0); NAD; NADH; PG(16:0/16:0); Phosphate; Pyrophosphate; Water

## References
PMID 16678169, PMID 21173190, PMID 22409430, PMID 18238778, PMID 16460752, PMID 24549054, PMID 7772607, PMID 14702039, PMID 17974005